Transport, periplasmatic in Escherichia coli KTE78 (part 2 of 6)
Subsystem of AGORA2 Escherichia coli KTE78, a genome-scale metabolic model of Escherichia coli KTE78, version 2.01. It holds 1161 reactions.

- Adenosylcobalamin [cytosol] → Adenosylcobalamin [periplasm]. Release of B12 by SIMPle Diffusion, periplasmatic, no gene assigned.
- 2-Oxoglutarate [extracellular space] ⇌ 2-Oxoglutarate [periplasm]. 2-Oxoglutarate diffusion extracellular to periplasm, no gene assigned.
- 2-Oxoglutarate [periplasm] + H+ [periplasm] ⇌ 2-Oxoglutarate [cytosol] + H+ [cytosol]. 2-oxoglutarate reversible transport via symport, periplasmatic, no gene assigned.
- L-alanyl-L-aspartate [extracellular space] ⇌ L-alanyl-L-aspartate [periplasm]. L-alanyl-L-aspartate diffusion extracellular to periplasm, no gene assigned.
- L-alanyl-L-aspartate [periplasm] + ATP [cytosol] + H2O [cytosol] → ADP [cytosol] + L-alanyl-L-aspartate [cytosol] + H+ [cytosol] + phosphate [cytosol]. L-alanyl-L-aspartate transport via ABC system, periplasmatic, no gene assigned.
- L-alanyl-L-glutamine [extracellular space] ⇌ L-alanyl-L-glutamine [periplasm]. L-alanyl-L-glutamine diffusion extracellular to periplasm, no gene assigned.
- L-alanyl-L-glutamine [periplasm] + ATP [cytosol] + H2O [cytosol] → ADP [cytosol] + L-alanyl-L-glutamine [cytosol] + H+ [cytosol] + phosphate [cytosol]. L-alanyl-L-glutamine transport via ABC system, periplasmatic, no gene assigned.
- L-alanyl-L-glutamate [extracellular space] ⇌ L-alanyl-L-glutamate [periplasm]. L-alanyl-L-glutamate diffusion extracellular to periplasm, no gene assigned.
- L-alanyl-L-glutamate [periplasm] + ATP [cytosol] + H2O [cytosol] → ADP [cytosol] + L-alanyl-L-glutamate [cytosol] + H+ [cytosol] + phosphate [cytosol]. L-alanyl-L-glutamate transport via ABC system, periplasmatic, no gene assigned.
- L-alanylglycine [extracellular space] ⇌ L-alanylglycine [periplasm]. L-alanylglycine diffusion extracellular to periplasm, no gene assigned.
- L-alanylglycine [periplasm] + ATP [cytosol] + H2O [cytosol] → ADP [cytosol] + L-alanylglycine [cytosol] + H+ [cytosol] + phosphate [cytosol]. L-alanylglycine transport via ABC system, periplasmatic, no gene assigned.
- L-alanyl-L-histidine [extracellular space] ⇌ L-alanyl-L-histidine [periplasm]. L-alanyl-L-histidine diffusion extracellular to periplasm, no gene assigned.
- L-alanyl-L-histidine [periplasm] + ATP [cytosol] + H2O [cytosol] → ADP [cytosol] + L-alanyl-L-histidine [cytosol] + H+ [cytosol] + phosphate [cytosol]. L-alanyl-L-histidine transport via ABC system, periplasmatic, no gene assigned.
- L-alanyl-L-leucine [extracellular space] ⇌ L-alanyl-L-leucine [periplasm]. L-alanyl-L-leucine diffusion extracellular to periplasm, no gene assigned.
- L-alanyl-L-leucine [periplasm] + ATP [cytosol] + H2O [cytosol] → ADP [cytosol] + L-alanyl-L-leucine [cytosol] + H+ [cytosol] + phosphate [cytosol]. L-alanyl-L-leucine transport via ABC system, periplasmatic, no gene assigned.
- L-alanyl-L-threonine [extracellular space] ⇌ L-alanyl-L-threonine [periplasm]. L-alanyl-L-threonine diffusion extracellular to periplasm, no gene assigned.
- L-alanyl-L-threonine [periplasm] + ATP [cytosol] + H2O [cytosol] → ADP [cytosol] + L-alanyl-L-threonine [cytosol] + H+ [cytosol] + phosphate [cytosol]. L-alanyl-L-threonine transport via ABC system, periplasmatic, no gene assigned.
- D-alanine [extracellular space] ⇌ D-alanine [periplasm]. D-alanine diffusion extracellular to periplasm, no gene assigned.
- D-alanine [periplasm] + H+ [periplasm] ⇌ D-alanine [cytosol] + H+ [cytosol]. D-Alanine Transport via Proton Symport, periplasmatic, no gene assigned.
- L-alanine [extracellular space] ⇌ L-alanine [periplasm]. L-alanine diffusion extracellular to periplasm, no gene assigned.
- L-alanine [periplasm] ⇌ L-alanine [cytosol]. Transport of Alanine via Pat4, periplasmatic, no gene assigned.
- L-alanine [periplasm] + H+ [periplasm] → L-alanine [cytosol] + H+ [cytosol]. L-alanine transport in via proton symport, periplasmatic, no gene assigned.
- Allantoin [extracellular space] ⇌ Allantoin [periplasm]. Allantoin diffusion extracellular to periplasm, no gene assigned.
- Allantoin [periplasm] + H+ [periplasm] ⇌ Allantoin [cytosol] + H+ [cytosol]. Allatoin transport in via proton symport, periplasmatic, no gene assigned.
- 4-Hydroxyalprazolam Glucuronide [extracellular space] ⇌ 4-Hydroxyalprazolam Glucuronide [periplasm]. 4-Hydroxyalprazolam Glucuronide diffusion extracellular to periplasm, no gene assigned.
- 4-Hydroxyalprazolam Glucuronide [periplasm] + H+ [periplasm] → 4-Hydroxyalprazolam Glucuronide [cytosol] + H+ [cytosol]. Glucuronate transport in via proton symport 4-Hydroxyalprazolam Glucuronide, periplasmatic, no gene assigned.
- 4-Hydroxyalprazolam [cytosol] → 4-Hydroxyalprazolam [periplasm]. beta-glucuronidase reaction product export 4-Hydroxyalprazolam, periplasmatic, no gene assigned.
- 4-Hydroxyalprazolam [extracellular space] ⇌ 4-Hydroxyalprazolam [periplasm]. 4-Hydroxyalprazolam diffusion extracellular to periplasm, no gene assigned.
- Alpha-Hydroxyalprazolam Glucuronide [extracellular space] ⇌ Alpha-Hydroxyalprazolam Glucuronide [periplasm]. Alpha-Hydroxyalprazolam Glucuronide diffusion extracellular to periplasm, no gene assigned.
- Alpha-Hydroxyalprazolam Glucuronide [periplasm] + H+ [periplasm] → Alpha-Hydroxyalprazolam Glucuronide [cytosol] + H+ [cytosol]. Glucuronate transport in via proton symport Alpha-Hydroxyalprazolam Glucuronide, periplasmatic, no gene assigned.
- Alpha-Hydroxyalprazolam [cytosol] → Alpha-Hydroxyalprazolam [periplasm]. beta-glucuronidase reaction product export Alpha-Hydroxyalprazolam, periplasmatic, no gene assigned.
- Alpha-Hydroxyalprazolam [extracellular space] ⇌ Alpha-Hydroxyalprazolam [periplasm]. Alpha-Hydroxyalprazolam diffusion extracellular to periplasm, no gene assigned.
- Desmethylalfentanil Glucuronide (AM14 Glucuronide) [extracellular space] ⇌ Desmethylalfentanil Glucuronide (AM14 Glucuronide) [periplasm]. Desmethylalfentanil Glucuronide (AM14 Glucuronide) diffusion extracellular to periplasm, no gene assigned.
- Desmethylalfentanil Glucuronide (AM14 Glucuronide) [periplasm] + H+ [periplasm] → Desmethylalfentanil Glucuronide (AM14 Glucuronide) [cytosol] + H+ [cytosol]. Glucuronate transport in via proton symport Desmethylalfentanil Glucuronide (AM14 Glucuronide), periplasmatic, no gene assigned.
- Desmethylalfentanil (AM14) [cytosol] → Desmethylalfentanil (AM14) [periplasm]. beta-glucuronidase reaction product export Desmethylalfentanil (AM14), periplasmatic, no gene assigned.
- Desmethylalfentanil (AM14) [extracellular space] ⇌ Desmethylalfentanil (AM14) [periplasm]. Desmethylalfentanil (AM14) diffusion extracellular to periplasm, no gene assigned.
- AM1c (cyclosporine) [cytosol] → AM1c (cyclosporine) [periplasm]. beta-glucuronidase reaction product export AM1c (cyclosporine), periplasmatic, no gene assigned.
- AM1c (cyclosporine) [extracellular space] ⇌ AM1c (cyclosporine) [periplasm]. AM1c (cyclosporine) diffusion extracellular to periplasm, no gene assigned.
- AM1c-glucuronide (cyclosporine) [extracellular space] ⇌ AM1c-glucuronide (cyclosporine) [periplasm]. AM1c-glucuronide (cyclosporine) diffusion extracellular to periplasm, no gene assigned.
- AM1c-glucuronide (cyclosporine) [periplasm] + H+ [periplasm] → AM1c-glucuronide (cyclosporine) [cytosol] + H+ [cytosol]. Glucuronate transport in via proton symport AM1c-glucuronide (cyclosporine), periplasmatic, no gene assigned.
- N-(4-Hydroxyphenyl)Propanamide Glucuronide (AM5 Glucuronide) [extracellular space] ⇌ N-(4-Hydroxyphenyl)Propanamide Glucuronide (AM5 Glucuronide) [periplasm]. N-(4-Hydroxyphenyl)Propanamide Glucuronide (AM5 Glucuronide) diffusion extracellular to periplasm, no gene assigned.
- N-(4-Hydroxyphenyl)Propanamide Glucuronide (AM5 Glucuronide) [periplasm] + H+ [periplasm] → N-(4-Hydroxyphenyl)Propanamide Glucuronide (AM5 Glucuronide) [cytosol] + H+ [cytosol]. Glucuronate transport in via proton symport N-(4-Hydroxyphenyl)Propanamide Glucuronide (AM5 Glucuronide), periplasmatic, no gene assigned.
- N-(4-Hydroxyphenyl)Propanamide (AM5) [cytosol] → N-(4-Hydroxyphenyl)Propanamide (AM5) [periplasm]. beta-glucuronidase reaction product export N-(4-Hydroxyphenyl)Propanamide (AM5), periplasmatic, no gene assigned.
- N-(4-Hydroxyphenyl)Propanamide (AM5) [extracellular space] ⇌ N-(4-Hydroxyphenyl)Propanamide (AM5) [periplasm]. N-(4-Hydroxyphenyl)Propanamide (AM5) diffusion extracellular to periplasm, no gene assigned.
- Desmethylnoralfentanil Glucuronide (AM6 Glucuronide) [extracellular space] ⇌ Desmethylnoralfentanil Glucuronide (AM6 Glucuronide) [periplasm]. Desmethylnoralfentanil Glucuronide (AM6 Glucuronide) diffusion extracellular to periplasm, no gene assigned.
- Desmethylnoralfentanil Glucuronide (AM6 Glucuronide) [periplasm] + H+ [periplasm] → Desmethylnoralfentanil Glucuronide (AM6 Glucuronide) [cytosol] + H+ [cytosol]. Glucuronate transport in via proton symport Desmethylnoralfentanil Glucuronide (AM6 Glucuronide), periplasmatic, no gene assigned.
- Desmethylnoralfentanil (AM6) [cytosol] → Desmethylnoralfentanil (AM6) [periplasm]. beta-glucuronidase reaction product export Desmethylnoralfentanil (AM6), periplasmatic, no gene assigned.
- Desmethylnoralfentanil (AM6) [extracellular space] ⇌ Desmethylnoralfentanil (AM6) [periplasm]. Desmethylnoralfentanil (AM6) diffusion extracellular to periplasm, no gene assigned.
- Carboxylamiodarone Glucuronide (M19) [extracellular space] ⇌ Carboxylamiodarone Glucuronide (M19) [periplasm]. Carboxylamiodarone Glucuronide (M19) diffusion extracellular to periplasm, no gene assigned.
- Carboxylamiodarone Glucuronide (M19) [periplasm] + H+ [periplasm] → Carboxylamiodarone Glucuronide (M19) [cytosol] + H+ [cytosol]. Glucuronate transport in via proton symport Carboxylamiodarone Glucuronide (M19), periplasmatic, no gene assigned.
- Carboxylamiodarone (M12) [cytosol] → Carboxylamiodarone (M12) [periplasm]. beta-glucuronidase reaction product export Carboxylamiodarone (M12), periplasmatic, no gene assigned.
- Carboxylamiodarone (M12) [extracellular space] ⇌ Carboxylamiodarone (M12) [periplasm]. Carboxylamiodarone (M12) diffusion extracellular to periplasm, no gene assigned.
- Amiodarone Glucuronide (M16) [extracellular space] ⇌ Amiodarone Glucuronide (M16) [periplasm]. Amiodarone Glucuronide (M16) diffusion extracellular to periplasm, no gene assigned.
- Amiodarone Glucuronide (M16) [periplasm] + H+ [periplasm] → Amiodarone Glucuronide (M16) [cytosol] + H+ [cytosol]. Glucuronate transport in via proton symport Amiodarone Glucuronide (M16), periplasmatic, no gene assigned.
- Amiodarone [cytosol] → Amiodarone [periplasm]. beta-glucuronidase reaction product export Amiodarone, periplasmatic, no gene assigned.
- Amiodarone [extracellular space] ⇌ Amiodarone [periplasm]. Amiodarone diffusion extracellular to periplasm, no gene assigned.
- Amantadine M6 Glucuronide [extracellular space] ⇌ Amantadine M6 Glucuronide [periplasm]. Amantadine M6 Glucuronide diffusion extracellular to periplasm, no gene assigned.
- Amantadine M6 Glucuronide [periplasm] + H+ [periplasm] → Amantadine M6 Glucuronide [cytosol] + H+ [cytosol]. Glucuronate transport in via proton symport Amantadine M6 Glucuronide, periplasmatic, no gene assigned.
- Oxidation Product Of M3 M6 [cytosol] → Oxidation Product Of M3 M6 [periplasm]. beta-glucuronidase reaction product export Oxidation Product Of M3 M6, periplasmatic, no gene assigned.
- Oxidation Product Of M3 M6 [extracellular space] ⇌ Oxidation Product Of M3 M6 [periplasm]. Oxidation Product Of M3 M6 diffusion extracellular to periplasm, no gene assigned.
- 4-Aminobenzoylglycine Glucuronide [extracellular space] ⇌ 4-Aminobenzoylglycine Glucuronide [periplasm]. 4-Aminobenzoylglycine Glucuronide diffusion extracellular to periplasm, no gene assigned.
- 4-Aminobenzoylglycine Glucuronide [periplasm] + H+ [periplasm] → 4-Aminobenzoylglycine Glucuronide [cytosol] + H+ [cytosol]. Glucuronate transport in via proton symport 4-Aminobenzoylglycine Glucuronide, periplasmatic, no gene assigned.
- 4-Aminobenzoylglycine [cytosol] → 4-Aminobenzoylglycine [periplasm]. beta-glucuronidase reaction product export 4-Aminobenzoylglycine, periplasmatic, no gene assigned.
- 4-Aminobenzoylglycine [extracellular space] ⇌ 4-Aminobenzoylglycine [periplasm]. 4-Aminobenzoylglycine diffusion extracellular to periplasm, no gene assigned.
- 7-Amino Nitrozepam [extracellular space] ⇌ 7-Amino Nitrozepam [periplasm]. 7-Amino Nitrozepam diffusion extracellular to periplasm, no gene assigned.
- L-arabinose [extracellular space] ⇌ L-arabinose [periplasm]. L-arabinose diffusion extracellular to periplasm, no gene assigned.
- L-arabinose [periplasm] + ATP [cytosol] + H2O [cytosol] → ADP [cytosol] + L-arabinose [cytosol] + H+ [cytosol] + phosphate [cytosol]. L-arabinose transport via ABC system, periplasmatic (EC 3.6.3.17), no gene assigned.
- Arbutin [extracellular space] ⇌ Arbutin [periplasm]. Arbutin diffusion extracellular to periplasm, no gene assigned.
- Arbutin [periplasm] + Phosphoenolpyruvate [cytosol] → Arbutin 6-phosphate [cytosol] + Pyruvate [cytosol]. arbutin transport via PEP:Pyr PTS, periplasmatic, no gene assigned.
- L-arginine [extracellular space] ⇌ L-arginine [periplasm]. L-arginine diffusion extracellular to periplasm, no gene assigned.
- L-arginine [periplasm] + Ornithine [cytosol] ⇌ L-arginine [cytosol] + Ornithine [periplasm]. Y+Lat2 Utilized Transport, periplasmatic, no gene assigned.
- ATP [cytosol] + H2O [cytosol] + Ornithine [periplasm] → ADP [cytosol] + H+ [cytosol] + Ornithine [cytosol] + phosphate [cytosol]. ornithine transport via ABC system, periplasmatic (EC 3.6.3.21), no gene assigned.
- Ornithine [cytosol] + Putrescine [periplasm] ⇌ Ornithine [periplasm] + Putrescine [cytosol]. putrescine/ornithine antiporter, periplasmatic, no gene assigned.
- Ornithine [extracellular space] ⇌ Ornithine [periplasm]. Ornithine diffusion extracellular to periplasm, no gene assigned.
- Putrescine [cytosol] → Putrescine [periplasm]. putrescine excretion (cytosol to extracellular), periplasmatic, no gene assigned.
- ATP [cytosol] + H2O [cytosol] + Putrescine [periplasm] → ADP [cytosol] + H+ [cytosol] + phosphate [cytosol] + Putrescine [cytosol]. Putrescine-ABC transport, periplasmatic (EC 3.6.3.31), no gene assigned.
- H+ [periplasm] + Putrescine [periplasm] → H+ [cytosol] + Putrescine [cytosol]. putrescine transport in via proton symport, periplasmatic, no gene assigned.
- Putrescine [extracellular space] ⇌ Putrescine [periplasm]. Putrescine diffusion extracellular to periplasm, no gene assigned.
- L-asparagine [extracellular space] ⇌ L-asparagine [periplasm]. L-asparagine diffusion extracellular to periplasm, no gene assigned.
- L-asparagine [periplasm] + H+ [periplasm] ⇌ L-asparagine [cytosol] + H+ [cytosol]. L-asparagine reversible transport via proton symport, periplasmatic, no gene assigned.
- arsenite [extracellular space] ⇌ arsenite [periplasm]. arsenite diffusion extracellular to periplasm, no gene assigned.
- arsenite [periplasm] ⇌ arsenite [cytosol]. arsenite transport via diffusion, periplasmatic, no gene assigned.
- arsenate [extracellular space] ⇌ arsenate [periplasm]. arsenate diffusion extracellular to periplasm, no gene assigned.
- arsenate [periplasm] ⇌ arsenate [cytosol]. Arsenate transport via permease, periplasmatic, no gene assigned.
- L-aspartate [extracellular space] ⇌ L-aspartate [periplasm]. L-aspartate diffusion extracellular to periplasm, no gene assigned.
- L-aspartate [periplasm] + ATP [cytosol] + H2O [cytosol] → ADP [cytosol] + L-aspartate [cytosol] + H+ [cytosol] + phosphate [cytosol]. L-aspartate transport via ABC system, periplasmatic (EC 3.6.3.21), no gene assigned.
- L-aspartate [periplasm] + 2 H+ [periplasm] → L-aspartate [cytosol] + 2 H+ [cytosol]. Aspartate transport via proton symport (2 H) irreversible, periplasmatic, no gene assigned.
- L-aspartate [periplasm] + 3 H+ [periplasm] → L-aspartate [cytosol] + 3 H+ [cytosol]. L-asparate transport via proton symport (3 H), periplasmatic, no gene assigned.
- atorvastatin-acid [cytosol] → atorvastatin-acid [periplasm]. beta-glucuronidase reaction product export atorvastatin-acid, periplasmatic, no gene assigned.
- atorvastatin-acid [extracellular space] ⇌ atorvastatin-acid [periplasm]. atorvastatin-acid diffusion extracellular to periplasm, no gene assigned.
- atorvastatin-acyl-glucuronide / G2 [extracellular space] ⇌ atorvastatin-acyl-glucuronide / G2 [periplasm]. atorvastatin-acyl-glucuronide / G2 diffusion extracellular to periplasm, no gene assigned.
- atorvastatin-acyl-glucuronide / G2 [periplasm] + H+ [periplasm] → atorvastatin-acyl-glucuronide / G2 [cytosol] + H+ [cytosol]. Glucuronate transport in via proton symport atorvastatin-acyl-glucuronide / G2, periplasmatic, no gene assigned.
- atorvastatin-ether-glucuronide -G1 [extracellular space] ⇌ atorvastatin-ether-glucuronide -G1 [periplasm]. atorvastatin-ether-glucuronide -G1 diffusion extracellular to periplasm, no gene assigned.
- atorvastatin-ether-glucuronide -G1 [periplasm] + H+ [periplasm] → atorvastatin-ether-glucuronide -G1 [cytosol] + H+ [cytosol]. Glucuronate transport in via proton symport atorvastatin-ether-glucuronide -G1, periplasmatic, no gene assigned.
- atorvastatin-lactone-ether-glucuronide / G3 [extracellular space] ⇌ atorvastatin-lactone-ether-glucuronide / G3 [periplasm]. atorvastatin-lactone-ether-glucuronide / G3 diffusion extracellular to periplasm, no gene assigned.
- atorvastatin-lactone-ether-glucuronide / G3 [periplasm] + H+ [periplasm] → atorvastatin-lactone-ether-glucuronide / G3 [cytosol] + H+ [cytosol]. Glucuronate transport in via proton symport atorvastatin-lactone-ether-glucuronide / G3, periplasmatic, no gene assigned.
- atorvastatin-lactone [cytosol] → atorvastatin-lactone [periplasm]. beta-glucuronidase reaction product export atorvastatin-lactone, periplasmatic, no gene assigned.
- atorvastatin-lactone [extracellular space] ⇌ atorvastatin-lactone [periplasm]. atorvastatin-lactone diffusion extracellular to periplasm, no gene assigned.
- Bis-(P-Hydroxy-Phenyl)-Pyridyl-2-Methane Glucuronide [extracellular space] ⇌ Bis-(P-Hydroxy-Phenyl)-Pyridyl-2-Methane Glucuronide [periplasm]. Bis-(P-Hydroxy-Phenyl)-Pyridyl-2-Methane Glucuronide diffusion extracellular to periplasm, no gene assigned.
- Bis-(P-Hydroxy-Phenyl)-Pyridyl-2-Methane Glucuronide [periplasm] + H+ [periplasm] → Bis-(P-Hydroxy-Phenyl)-Pyridyl-2-Methane Glucuronide [cytosol] + H+ [cytosol]. Glucuronate transport in via proton symport Bis-(P-Hydroxy-Phenyl)-Pyridyl-2-Methane Glucuronide, periplasmatic, no gene assigned.
- (Bis-(P-Hydroxyphenyl)-Pyridyl-2-Methane [cytosol] → (Bis-(P-Hydroxyphenyl)-Pyridyl-2-Methane [periplasm]. beta-glucuronidase reaction product export (Bis-(P-Hydroxyphenyl)-Pyridyl-2-Methane, periplasmatic, no gene assigned.
- (Bis-(P-Hydroxyphenyl)-Pyridyl-2-Methane [extracellular space] ⇌ (Bis-(P-Hydroxyphenyl)-Pyridyl-2-Methane [periplasm]. (Bis-(P-Hydroxyphenyl)-Pyridyl-2-Methane diffusion extracellular to periplasm, no gene assigned.
- BILR 355 [cytosol] → BILR 355 [periplasm]. beta-glucuronidase reaction product export BILR 355, periplasmatic, no gene assigned.
- BILR 355 [extracellular space] ⇌ BILR 355 [periplasm]. BILR 355 diffusion extracellular to periplasm, no gene assigned.
- BILR M10 [extracellular space] ⇌ BILR M10 [periplasm]. BILR M10 diffusion extracellular to periplasm, no gene assigned.
- BILR M10 [periplasm] + H+ [periplasm] → BILR M10 [cytosol] + H+ [cytosol]. Glucuronate transport in via proton symport BILR M10, periplasmatic, no gene assigned.
- BILR M12 [extracellular space] ⇌ BILR M12 [periplasm]. BILR M12 diffusion extracellular to periplasm, no gene assigned.
- BILR M12 [periplasm] + H+ [periplasm] → BILR M12 [cytosol] + H+ [cytosol]. Glucuronate transport in via proton symport BILR M12, periplasmatic, no gene assigned.
- BILR M14 [cytosol] → BILR M14 [periplasm]. beta-glucuronidase reaction product export BILR M14, periplasmatic, no gene assigned.
- BILR M14 [extracellular space] ⇌ BILR M14 [periplasm]. BILR M14 diffusion extracellular to periplasm, no gene assigned.
- BILR M15 [extracellular space] ⇌ BILR M15 [periplasm]. BILR M15 diffusion extracellular to periplasm, no gene assigned.
- BILR M15 [periplasm] + H+ [periplasm] → BILR M15 [cytosol] + H+ [cytosol]. Glucuronate transport in via proton symport BILR M15, periplasmatic, no gene assigned.
- BILR M16 [extracellular space] ⇌ BILR M16 [periplasm]. BILR M16 diffusion extracellular to periplasm, no gene assigned.
- BILR M16 [periplasm] + H+ [periplasm] → BILR M16 [cytosol] + H+ [cytosol]. Glucuronate transport in via proton symport BILR M16, periplasmatic, no gene assigned.
- BILR M7 [cytosol] → BILR M7 [periplasm]. beta-glucuronidase reaction product export BILR M7, periplasmatic, no gene assigned.
- BILR M7 [extracellular space] ⇌ BILR M7 [periplasm]. BILR M7 diffusion extracellular to periplasm, no gene assigned.
- Bosentan Glucuronide [extracellular space] ⇌ Bosentan Glucuronide [periplasm]. Bosentan Glucuronide diffusion extracellular to periplasm, no gene assigned.
- Bosentan Glucuronide [periplasm] + H+ [periplasm] → Bosentan Glucuronide [cytosol] + H+ [cytosol]. Glucuronate transport in via proton symport Bosentan Glucuronide, periplasmatic, no gene assigned.
- Bosentan [cytosol] → Bosentan [periplasm]. beta-glucuronidase reaction product export Bosentan, periplasmatic, no gene assigned.
- Bosentan [extracellular space] ⇌ Bosentan [periplasm]. Bosentan diffusion extracellular to periplasm, no gene assigned.
- Biotin [extracellular space] ⇌ Biotin [periplasm]. Biotin diffusion extracellular to periplasm, no gene assigned.
- Biotin [periplasm] ⇌ Biotin [cytosol]. Biotin uptake via permease (reversible), periplasmatic, no gene assigned.
- butanesulfonate [extracellular space] ⇌ butanesulfonate [periplasm]. butanesulfonate diffusion extracellular to periplasm, no gene assigned.
- ATP [cytosol] + butanesulfonate [periplasm] + H2O [cytosol] → ADP [cytosol] + butanesulfonate [cytosol] + H+ [cytosol] + phosphate [cytosol]. butanesulfonate transport via ABC system, periplasmatic, no gene assigned.
- Butyrate [extracellular space] ⇌ Butyrate [periplasm]. butyrate diffusion extracellular to periplasm, no gene assigned.
- Butyrate [periplasm] + H+ [periplasm] ⇌ Butyrate [cytosol] + H+ [cytosol]. Butyrate Transport via Proton Symport, Reversible, periplasmatic, no gene assigned.
- Benzamide [periplasm] + H+ [periplasm] ⇌ Benzamide [cytosol] + H+ [cytosol]. Benzamide transport via proton symport, periplasm, no gene assigned.
- Benzoic Acid Glucuronide [extracellular space] ⇌ Benzoic Acid Glucuronide [periplasm]. Benzoic Acid Glucuronide diffusion extracellular to periplasm, no gene assigned.
- Benzoic Acid Glucuronide [periplasm] + H+ [periplasm] → Benzoic Acid Glucuronide [cytosol] + H+ [cytosol]. Glucuronate transport in via proton symport Benzoic Acid Glucuronide, periplasmatic, no gene assigned.
- benzoate [cytosol] → benzoate [periplasm]. beta-glucuronidase reaction product export Benzoate, periplasmatic, no gene assigned.
- benzoate [extracellular space] ⇌ benzoate [periplasm]. benzoate diffusion extracellular to periplasm, no gene assigned.
- chenodeoxycholate [extracellular space] ⇌ chenodeoxycholate [periplasm]. chenodeoxycholate diffusion extracellular to periplasm, no gene assigned.
- chenodeoxycholate [periplasm] + H+ [periplasm] ⇌ chenodeoxycholate [cytosol] + H+ [cytosol]. Bile acid transport, chenodeoxycholate, periplasmatic, no gene assigned.
- calcium(2+) [extracellular space] ⇌ calcium(2+) [periplasm]. calcium(2+) diffusion extracellular to periplasm (EC 3.6.3.8), no gene assigned.
- calcium(2+) [periplasm] + H+ [cytosol] → calcium(2+) [cytosol] + H+ [periplasm]. Calcium transport via proton antiport, irreversible, periplasmatic, no gene assigned.
- S-carboxy ibuprofen glucuronide [extracellular space] ⇌ S-carboxy ibuprofen glucuronide [periplasm]. S-carboxy ibuprofen glucuronide diffusion extracellular to periplasm, no gene assigned.
- S-carboxy ibuprofen glucuronide [periplasm] + H+ [periplasm] → S-carboxy ibuprofen glucuronide [cytosol] + H+ [cytosol]. Glucuronate transport in via proton symport (in),S-carboxy ibuprofen glucuronide, periplasmatic, no gene assigned.
- S-carboxy ibuprofen [cytosol] → S-carboxy ibuprofen [periplasm]. beta-glucuronidase reaction product export,S-carboxy ibuprofen, periplasmatic, no gene assigned.
- S-carboxy ibuprofen [extracellular space] ⇌ S-carboxy ibuprofen [periplasm]. S-carboxy ibuprofen diffusion extracellular to periplasm, no gene assigned.
- Cob(I)alamin [extracellular space] ⇌ Cob(I)alamin [periplasm]. Cob(I)alamin diffusion extracellular to periplasm, no gene assigned.
- ATP [cytosol] + Cob(I)alamin [periplasm] + H2O [cytosol] → ADP [cytosol] + Cob(I)alamin [cytosol] + H+ [cytosol] + phosphate [cytosol]. Cob(1)alamin transport via ABC system, periplasmatic (EC 3.6.3.33), no gene assigned.
- Cob(I)alamin [cytosol] → Cob(I)alamin [periplasm]. Cobalamin secretion, periplasmatic, no gene assigned.
- Cob(II)alamin [extracellular space] ⇌ Cob(II)alamin [periplasm]. Cob(II)alamin diffusion extracellular to periplasm, no gene assigned.
- ATP [cytosol] + Cob(II)alamin [periplasm] + H2O [cytosol] → ADP [cytosol] + Cob(II)alamin [cytosol] + H+ [cytosol] + phosphate [cytosol]. Cob(II)alamin transport via ABC system, periplasmatic, no gene assigned.
- Carbamazepine Glucuronide [extracellular space] ⇌ Carbamazepine Glucuronide [periplasm]. Carbamazepine Glucuronide diffusion extracellular to periplasm, no gene assigned.
- Carbamazepine Glucuronide [periplasm] + H+ [periplasm] → Carbamazepine Glucuronide [cytosol] + H+ [cytosol]. Glucuronate transport in via proton symport Carbamazepine Glucuronide, periplasmatic, no gene assigned.
- Carbamazepine [cytosol] → Carbamazepine [periplasm]. beta-glucuronidase reaction product export Carbamazepine, periplasmatic, no gene assigned.
- Carbamazepine [extracellular space] ⇌ Carbamazepine [periplasm]. Carbamazepine diffusion extracellular to periplasm, no gene assigned.
- ATP [cytosol] + Cadmium [cytosol] + H2O [cytosol] → ADP [cytosol] + Cadmium [periplasm] + H+ [cytosol] + phosphate [cytosol]. cadmium transport out via ABC system, periplasmatic, no gene assigned.
- Cadmium [extracellular space] ⇌ Cadmium [periplasm]. Cadmium diffusion extracellular to periplasm, no gene assigned.
- CD6168 Glucuronide [extracellular space] ⇌ CD6168 Glucuronide [periplasm]. CD6168 Glucuronide diffusion extracellular to periplasm, no gene assigned.
- CD6168 Glucuronide [periplasm] + H+ [periplasm] → CD6168 Glucuronide [cytosol] + H+ [cytosol]. Glucuronate transport in via proton symport CD6168 Glucuronide, periplasmatic, no gene assigned.
- CD6168 [cytosol] → CD6168 [periplasm]. beta-glucuronidase reaction product export CD6168, periplasmatic, no gene assigned.
- CD6168 [extracellular space] ⇌ CD6168 [periplasm]. CD6168 diffusion extracellular to periplasm, no gene assigned.
- cellobiose [extracellular space] ⇌ cellobiose [periplasm]. cellobiose diffusion extracellular to periplasm, no gene assigned.
- cellobiose [periplasm] + Phosphoenolpyruvate [cytosol] → 6-Phospho-beta-D-glucosyl-(1,4)-D-glucose [cytosol] + Pyruvate [cytosol]. cellobiose transport via PEPPyr PTS, periplasmatic, no gene assigned.
- L-cysteinylglycine [extracellular space] ⇌ L-cysteinylglycine [periplasm]. L-cysteinylglycine diffusion extracellular to periplasm, no gene assigned.
- ATP [cytosol] + L-cysteinylglycine [periplasm] + H2O [cytosol] → ADP [cytosol] + L-cysteinylglycine [cytosol] + H+ [cytosol] + phosphate [cytosol]. L-cysteinylglycine transport via ABC system, periplasmatic, no gene assigned.
- Chloramphenicol 3-Glucuronide [extracellular space] ⇌ Chloramphenicol 3-Glucuronide [periplasm]. Chloramphenicol 3-Glucuronide diffusion extracellular to periplasm, no gene assigned.
- Chloramphenicol 3-Glucuronide [periplasm] + H+ [periplasm] → Chloramphenicol 3-Glucuronide [cytosol] + H+ [cytosol]. Glucuronate transport in via proton symport Chloramphenicol 3-Glucuronide, periplasmatic, no gene assigned.
- Chloramphenicol [cytosol] → Chloramphenicol [periplasm]. beta-glucuronidase reaction product export Chloramphenicol, periplasmatic, no gene assigned.
- Chloramphenicol [extracellular space] ⇌ Chloramphenicol [periplasm]. Chloramphenicol diffusion extracellular to periplasm, no gene assigned.
- Cholate [extracellular space] ⇌ Cholate [periplasm]. Cholate diffusion extracellular to periplasm, no gene assigned.
- Cholate [periplasm] + H+ [periplasm] ⇌ Cholate [cytosol] + H+ [cytosol]. Bile acid transport, cholate, periplasmatic, no gene assigned.
- Choline [extracellular space] ⇌ Choline [periplasm]. Choline diffusion extracellular to periplasm, no gene assigned.
- Choline [periplasm] + H+ [periplasm] ⇌ Choline [cytosol] + H+ [cytosol]. choline transport via proton symport, reversible, periplasmatic, no gene assigned.
- Citrate [extracellular space] ⇌ Citrate [periplasm]. Citrate diffusion extracellular to periplasm, no gene assigned.
- Citrate [periplasm] + Succinate [cytosol] ⇌ Citrate [cytosol] + Succinate [periplasm]. Citrate transport via succinate antiport, periplasmatic, no gene assigned.
- 2 H+ [periplasm] + Succinate [periplasm] → 2 H+ [cytosol] + Succinate [cytosol]. succinate transport via proton symport (2 H), periplasmatic, no gene assigned.
- Succinate [cytosol] ⇌ Succinate [periplasm]. Succinate transport via diffusion, periplasmatic, no gene assigned.
- 3 H+ [periplasm] + Succinate [periplasm] → 3 H+ [cytosol] + Succinate [cytosol]. Succintate transport via proton symport (3 H), periplasmatic, no gene assigned.
- Succinate [extracellular space] ⇌ Succinate [periplasm]. Succinate diffusion extracellular to periplasm, no gene assigned.
- Carboxycelecoxib Glucuronide [extracellular space] ⇌ Carboxycelecoxib Glucuronide [periplasm]. Carboxycelecoxib Glucuronide diffusion extracellular to periplasm, no gene assigned.
- Carboxycelecoxib Glucuronide [periplasm] + H+ [periplasm] → Carboxycelecoxib Glucuronide [cytosol] + H+ [cytosol]. Glucuronate transport in via proton symport Carboxycelecoxib Glucuronide, periplasmatic, no gene assigned.
- Carboxycelecoxib [cytosol] → Carboxycelecoxib [periplasm]. beta-glucuronidase reaction product export Carboxycelecoxib, periplasmatic, no gene assigned.
- Carboxycelecoxib [extracellular space] ⇌ Carboxycelecoxib [periplasm]. Carboxycelecoxib diffusion extracellular to periplasm, no gene assigned.
- Celecoxib Glucuronide [extracellular space] ⇌ Celecoxib Glucuronide [periplasm]. Celecoxib Glucuronide diffusion extracellular to periplasm, no gene assigned.
- Celecoxib Glucuronide [periplasm] + H+ [periplasm] → Celecoxib Glucuronide [cytosol] + H+ [cytosol]. Glucuronate transport in via proton symport Celecoxib Glucuronide, periplasmatic, no gene assigned.
- Celecoxib [cytosol] → Celecoxib [periplasm]. beta-glucuronidase reaction product export Celecoxib, periplasmatic, no gene assigned.
- Celecoxib [extracellular space] ⇌ Celecoxib [periplasm]. Celecoxib diffusion extracellular to periplasm, no gene assigned.
- Clopidogrel Carboxylic Acid [cytosol] → Clopidogrel Carboxylic Acid [periplasm]. beta-glucuronidase reaction product export Clopidogrel Carboxylic Acid, periplasmatic, no gene assigned.
- Clopidogrel Carboxylic Acid [extracellular space] ⇌ Clopidogrel Carboxylic Acid [periplasm]. Clopidogrel Carboxylic Acid diffusion extracellular to periplasm, no gene assigned.
- Clopidogrel Acyl-Beta-D-Glucuronide [extracellular space] ⇌ Clopidogrel Acyl-Beta-D-Glucuronide [periplasm]. Clopidogrel Acyl-Beta-D-Glucuronide diffusion extracellular to periplasm, no gene assigned.
- Clopidogrel Acyl-Beta-D-Glucuronide [periplasm] + H+ [periplasm] → Clopidogrel Acyl-Beta-D-Glucuronide [cytosol] + H+ [cytosol]. Glucuronate transport in via proton symport Clopidogrel Acyl-Beta-D-Glucuronide, periplasmatic, no gene assigned.
- Chloride [extracellular space] ⇌ Chloride [periplasm]. Chloride diffusion extracellular to periplasm, no gene assigned.
- Chloride [periplasm] ⇌ Chloride [cytosol]. Major Facilitator(MFS) TCDB:2.A.1.14.6, periplasmatic, no gene assigned.
- CO2 [extracellular space] ⇌ CO2 [periplasm]. carbon dioxide diffusion extracellular to periplasm, no gene assigned.
- CO2 [periplasm] ⇌ CO2 [cytosol]. CO2 Transporter via Diffusion, periplasmatic, no gene assigned.
- Co2+ [extracellular space] ⇌ Co2+ [periplasm]. Co2+ diffusion extracellular to periplasm, no gene assigned.
- Co2+ [cytosol] ⇌ Co2+ [periplasm]. cobalt transport in/out via permease (no H+), periplasmatic, no gene assigned.
- L-Carnitine [extracellular space] ⇌ L-Carnitine [periplasm]. L-Carnitine diffusion extracellular to periplasm, no gene assigned.
- L-Carnitine [periplasm] + gamma-butyrobetaine [cytosol] ⇌ L-Carnitine [cytosol] + gamma-butyrobetaine [periplasm]. Carnitine/butyrobetaine antiporter, periplasmatic, no gene assigned.
- gamma-butyrobetaine [extracellular space] ⇌ gamma-butyrobetaine [periplasm]. gamma-butyrobetaine diffusion extracellular to periplasm, no gene assigned.
- cerivastatin-M1 [cytosol] → cerivastatin-M1 [periplasm]. beta-glucuronidase reaction product export cerivastatin-M1, periplasmatic, no gene assigned.
- cerivastatin-M1 [extracellular space] ⇌ cerivastatin-M1 [periplasm]. cerivastatin-M1 diffusion extracellular to periplasm, no gene assigned.
- cerivastatin-M23 [cytosol] → cerivastatin-M23 [periplasm]. beta-glucuronidase reaction product export cerivastatin-M23, periplasmatic, no gene assigned.
- cerivastatin-M23 [extracellular space] ⇌ cerivastatin-M23 [periplasm]. cerivastatin-M23 diffusion extracellular to periplasm, no gene assigned.
- cytosine [extracellular space] ⇌ cytosine [periplasm]. cytosine diffusion extracellular to periplasm, no gene assigned.
- cytosine [periplasm] + H+ [periplasm] → cytosine [cytosol] + H+ [cytosol]. cytosine transport in via proton symport, periplasmatic, no gene assigned.
- crotonobetaine [extracellular space] ⇌ crotonobetaine [periplasm]. crotonobetaine diffusion extracellular to periplasm, no gene assigned.